Biosynthesis of siderophore group nonribosomal peptides in Streptococcus pneumoniae (strain ATCC 700669 / Spain 23F-1)
Subsystem of Path2Models BMID000000141326, a genome-scale metabolic model of Streptococcus pneumoniae (strain ATCC 700669 / Spain 23F-1). It holds 3 reactions and 2 genes.
The model assigns no subsystems; reactions are grouped by the KEGG pathway of their KEGG reaction, so a group may be only a fragment of its pathway. Arrows are two-way because the pipeline did not curate directions.

- H(+) + NADH(2-) + 2,3-dihydroxybenzoate ⇌ 2,3-dihydroxy-2,3-dihydrobenzoate + NAD(+) in the intracellular. 2,3-dihydro-2,3-dihydroxybenzoate:NAD+ oxidoreductase (EC 1.3.1.28), no gene assigned. KEGG R01505.
- H2O + isochorismate(2-) ⇌ 2,3-dihydroxy-2,3-dihydrobenzoate + pyruvate in the intracellular. Isochorismate pyruvate-hydrolase (EC 3.3.2.1), encoded by MetaCyc_GJFJ_1534_MONOMER or MetaCyc_GJFJ_1678_MONOMER. KEGG R03037.
- chorismate(2-) ⇌ isochorismate(2-) in the intracellular. chorismate hydroxymutase (EC 5.4.4.2, 5.4.99.6), no gene assigned. KEGG R01717.

Genes: MetaCyc_GJFJ_1534_MONOMER, MetaCyc_GJFJ_1678_MONOMER